SRR9274662.asm1 (Gibbons-Lab/2021_microbiome_course_data): Lipid Metabolism
Organism: an organism or community that the file does not name
8 reactions and 5 genes.
The model file names no subsystems; reactions are grouped by the subsystem or pathway that their identifiers have in BiGG, VMH, KEGG or MetaCyc, so a group may be only a fragment of its pathway.

- Dihydroxyacetone phosphate + H2O => Dihydroxyacetone + Phosphate in the cytosol. Alkaline phosphatase, encoded by k141_34_110.
- ATP + (R)-Glycerate => 3-Phospho-D-glycerate + ADP + H+ in the cytosol. Glycerate kinase, encoded by k141_90_238.
- Sn-Glycero-3-phosphocholine + H2O => Choline + Glycerol 3-phosphate + H+ in the extracellular space. Glycerophosphodiester phosphodiesterase (Glycerophosphocholine), encoded by k141_106_22.
- Glycerophosphoglycerol + H2O => Glycerol 3-phosphate + Glycerol + H+ in the extracellular space. Glycerophosphodiester phosphodiesterase (Glycerophosphoethanolamine), encoded by k141_106_22.
- Glycerophosphoserine + H2O => Glycerol 3-phosphate + H+ + L-Serine in the extracellular space. Glycerophosphodiester phosphodiesterase (Glycerophosphoserine), encoded by k141_106_22.
- Glycerophosphoglycerol [extracellular space] + H2O [cytosol] => Glycerol 3-phosphate [cytosol] + Glycerol [cytosol] + H+ [cytosol]. Glycerophosphodiester phosphodiesterase (Glycerophosphoglycerol), encoded by k141_106_22.
- ATP + Glycerol => ADP + Glycerol 3-phosphate + H+ in the cytosol. Glycerol kinase (reversible), encoded by k141_34_166.
- H2O + Nicotinamide adenine dinucleotide <=> AMP + NMN + 2 H+ in the cytosol. NAD diphosphatase, peroxisomal, encoded by k141_85_123.